Cardiolipin Biosynthesis CL(10:0/a-17:0/i-21:0/23:0) (SMP0180068)

Organism: Homo sapiens
Category: Metabolic

Description
Cardiolipin (CL) is an important component of the inner mitochondrial membrane where it constitutes about 20% of the total lipid composition. It is essential for the optimal function of numerous enzymes that are involved in mitochondrial energy metabolism (Wikipedia). Cardiolipin biosynthesis occurs mainly in the mitochondria, but there also exists an alternative synthesis route for CDP-diacylglycerol that takes place in the endoplasmic reticulum. This second route may supplement this pathway. All membrane-localized enzymes are coloured dark green in the image. First, dihydroxyacetone phosphate (or glycerone phosphate) from glycolysis is used by the cytosolic enzyme glycerol-3-phosphate dehydrogenase [NAD(+)] to synthesize sn-glycerol 3-phosphate. Second, the mitochondrial outer membrane enzyme glycerol-3-phosphate acyltransferase esterifies an acyl-group to the sn-1 position of sn-glycerol 3-phosphate to form 1-acyl-sn-glycerol 3-phosphate (lysophosphatidic acid or LPA). Third, the enzyme 1-acyl-sn-glycerol-3-phosphate acyltransferase converts LPA into phosphatidic acid (PA or 1,2-diacyl-sn-glycerol 3-phosphate) by esterifying an acyl-group to the sn-2 position of the glycerol backbone. PA is then transferred to the inner mitochondrial membrane to continue cardiolipin synthesis. Fourth, magnesium-dependent phosphatidate cytidylyltransferase catalyzes the conversion of PA into CDP-diacylglycerol. Fifth, CDP-diacylglycerol--glycerol-3-phosphate 3-phosphatidyltransferase synthesizes phosphatidylglycerophosphate (PGP). Sixth, phosphatidylglycerophosphatase and protein-tyrosine phosphatase dephosphorylates PGP to form phosphatidylglycerol (PG). Last, cardiolipin synthase catalyzes the synthesis of cardiolipin by transferring a phosphatidyl group from a second CDP-diacylglycerol to PG. It requires a divalent metal cation cofactor.

References
PMID 16678169, PMID 21173190, PMID 22409430, PMID 18238778, PMID 16460752, PMID 24549054, PMID 7772607, PMID 14702039, PMID 17974005